Folate biosynthesis in Leeuwenhoekiella blandensis MED217
Subsystem of Flavobacterium_sp._MED217_SEED_model (yw595/SEED), a genome-scale metabolic model of Leeuwenhoekiella blandensis MED217. It holds 15 reactions and 15 genes.
The model file names no subsystems; reactions are grouped by the subsystem or pathway that their identifiers have in BiGG, VMH, KEGG or MetaCyc, so a group may be only a fragment of its pathway.

reaction | equation | compartment | EC | gene rule | PMID
rxn01257: chorismate:L-glutamine aminotransferase | L-Glutamine + Chorismate <=> L-Glutamate + ADC | cytosol | 2.6.1.85 | (peg.2951) or (peg.453) or (peg.453) | -
rxn00689: Tetrahydrofolate:L-glutamate gamma-ligase (ADP-forming) | ATP + L-Glutamate + Tetrahydrofolate => ADP + Phosphate + H+ + THF-L-glutamate | cytosol | 6.3.2.17 | peg.870 | -
rxn01603: 7,8-dihydropteroate:L-glutamate ligase (ADP-forming) | ATP + L-Glutamate + Dihydropteroate => ADP + Phosphate + H+ + Dihydrofolate | cytosol | 6.3.2.17 | peg.870 | -
rxn03841: 4-amino-4-deoxychorismate pyruvate-lyase | ADC => Pyruvate + H+ + ABEE | cytosol | 4.1.3.38 | peg.2487 | -
rxn02200: 2-Amino-4-hydroxy-6-hydroxymethyl-7,8-dihydropteridine:4- | ABEE + 6-hydroxymethyl dihydropterin <=> H2O + Dihydropteroate | cytosol | 2.5.1.15 | peg.2102 | -
rxn02201: 2-Amino-4-hydroxy-6-hydroxymethyl-7,8-dihydropteridine- | ABEE + 2-Amino-4-hydroxy-6-hydroxymethyl-7-8-dihydropteridinediphosphate => PPi + Dihydropteroate | cytosol | 2.5.1.15 | peg.2102 | -
rxn01314: NADPH:6,7-dihydropteridine oxidoreductase | NADPH + H+ + Dihydrobiopterin <=> NADP + Tetrahydrobiopterin | cytosol | 1.5.1.34 | (peg.449) or (peg.2587) or (peg.2284) | -
rxn01313: NADH:6,7-dihydropteridine oxidoreductase | NADH + H+ + Dihydrobiopterin <=> NAD + Tetrahydrobiopterin | cytosol | 1.5.1.34 | (peg.449) or (peg.2587) or (peg.2284) | -
rxn00302: GTP 7,8-8,9-dihydrolase | H2O + GTP => Formamidopyrimidine nucleoside triphosphate | cytosol | 3.5.4.16 | (peg.3449) or (peg.2068) | -
rxn03419: Formamidopyrimidine nucleoside triphosphate 7,8-8,9-dihydrolase | H2O + Formamidopyrimidine nucleoside triphosphate <=> Formate + H+ + 2,5-Diaminopyrimidine nucleoside triphosphate | cytosol | 3.5.4.16 | (peg.3449) or (peg.2068) | -
rxn03421: GTP 7,8-8,9-dihydrolase | 2,5-Diaminopyrimidine nucleoside triphosphate <=> 2,5-Diamino-6-(5'-triphosphoryl-3',4'-trihydroxy-2'-oxopentyl)- amino-4-oxopyrimidine | cytosol | 3.5.4.16 | (peg.3449) or (peg.2068) | -
rxn03174: 2-Amino-4-hydroxy-6-(erythro-1,2,3-trihydroxypropyl) | 2,5-Diamino-6-(5'-triphosphoryl-3',4'-trihydroxy-2'-oxopentyl)- amino-4-oxopyrimidine => H2O + 7,8-Dihydroneopterin 3'-triphosphate | cytosol | 3.5.4.16 | (peg.3449) or (peg.2068) | -
rxn02986: 2-Amino-4-hydroxy-6-(erythro-1,2,3-trihydroxypropyl) | 7,8-Dihydroneopterin 3'-triphosphate <=> H+ + Triphosphate + 6-Pyruvoyltetrahydropterin | cytosol | 4.2.3.12 | peg.494 | -
rxn03167: 2-Amino-4-hydroxy-6-(erythro-1,2,3-trihydroxypropyl) | 3 H2O + 7,8-Dihydroneopterin 3'-triphosphate => 3 Phosphate + 3 H+ + Dihydroneopterin | cytosol | 3.1.3.1 | (peg.1957) or (peg.1523 and peg.1524) | -
rxn02504: 2-Amino-4-hydroxy-6-(D-erythro-1,2,3-trihydroxypropyl)-7,8- | Dihydroneopterin <=> Glycolaldehyde + 6-hydroxymethyl dihydropterin | cytosol | 4.1.2.25 | peg.1361 | -

Genes: peg.2951, peg.453, peg.494, peg.449, peg.2587, peg.2284, peg.3449, peg.2068, peg.2102, peg.2487, peg.1361, peg.870, peg.1957, peg.1523, peg.1524